Lactobacillus hilgardii DSM 20176 = ATCC 8290 (Tjmoutinho/Lactobacillus): Amino sugar and nucleotide sugar metabolism
Organism: Lentilactobacillus hilgardii DSM 20176 = ATCC 8290
13 reactions and 12 genes.
The model file names no subsystems; reactions are grouped by the subsystem or pathway that their identifiers have in BiGG, VMH, KEGG or MetaCyc, so a group may be only a fragment of its pathway.

1. CDP-3,6-dideoxy-D-glucose 2-epimerase, EC 5.1.3.10
   CDPparatose <-> CDPtyvelose  (cytosol)
   Genes: 1423757_._3_._peg_._20

2. N-Acetyl-D-glucosamine 1-phosphate 1,6-phosphomutase, EC 5.4.2.3
   N-Acetyl-D-glucosamine 6-phosphate <-> N-Acetyl-D-glucosamine1-phosphate  (cytosol)
   Genes: 1423757_._3_._peg_._49

3. UTP:N-acetyl-alpha-D-glucosamine-1-phosphate uridylyltransferase, EC 2.7.7.23
   UTP + N-Acetyl-D-glucosamine1-phosphate <-> PPi + UDP-N-acetylglucosamine  (cytosol)
   Genes: 1423757_._3_._peg_._413 and 1423757_._3_._peg_._413

4. UDP-N-acetyl-D-glucosamine 2-epimerase, EC 3.2.1.183, 5.1.3.14
   H2O + UDP-N-acetylglucosamine -> UDP + N-Acetyl-D-mannosamine  (cytosol)
   Genes: 1423757_._3_._peg_._20

5. UDP-N-acetyl-D-glucosamine 4-epimerase, EC 5.1.3.2, 5.1.3.7
   UDP-N-acetylglucosamine <-> UDP-N-acetyl-D-galactosamine  (cytosol)
   Genes: 1423757_._3_._peg_._1103

6. UDP-N-acetyl-D-glucosamine 2-epimerase, EC 5.1.3.14
   UDP-N-acetylglucosamine <-> UDP-N-acetyl-D-mannosamine  (cytosol)
   Genes: 1423757_._3_._peg_._20

7. Phosphoenolpyruvate:UDP-N-acetyl-D-glucosamine 1-carboxyvinyl-transferase, EC 2.5.1.7
   UDP-N-acetylglucosamine + Phosphoenolpyruvate <-> Phosphate + UDP-N-acetylglucosamine enolpyruvate  (cytosol)
   Genes: 1423757_._3_._peg_._404 or 1423757_._3_._peg_._877

8. UDP-N-acetylmuramate:NADP+ oxidoreductase, EC 1.1.1.158, 1.3.1.98
   NADP + UDP-MurNAc <-> NADPH + H+ + UDP-N-acetylglucosamine enolpyruvate  (cytosol)
   Genes: 1423757_._3_._peg_._651

9. N-Acetyl-D-glucosamine-6-phosphate amidohydrolase, EC 3.5.1.25
   H2O + N-Acetyl-D-glucosamine 6-phosphate <-> Acetate + D-Glucosamine phosphate  (cytosol)
   Genes: 1423757_._3_._peg_._525

10. D-Glucosamine 1-phosphate 1,6-phosphomutase, EC 5.4.2.10
   D-Glucosamine1-phosphate <-> D-Glucosamine phosphate  (cytosol)
   Genes: 1423757_._3_._peg_._656

11. UDP-glucose 4,6-hydro-lyase (UDP-4-dehydro-6-deoxy-D-glucose-forming), EC 4.2.1.76
   UDP-glucose <-> H2O + UDP-4-oxo-6-deoxy-D-glucose  (cytosol)
   Genes: 1423757_._3_._peg_._591

12. Acetyl-CoA:D-glucosamine-1-phosphate N-acetyltransferase, EC 2.3.1.157
   Acetyl-CoA + D-Glucosamine1-phosphate -> CoA + H+ + N-Acetyl-D-glucosamine1-phosphate  (cytosol)
   Genes: 1423757_._3_._peg_._413 and 1423757_._3_._peg_._413

13. ATP:D-galacturonate 1-phosphotransferase, EC 2.7.1.44
   ATP + D-Galacturonate <-> ADP + H+ + D-Galacturonate 1-phosphate  (cytosol)
   Genes: 1423757_._3_._peg_._1795 or 1423757_._3_._peg_._1796